Cardiolipin Biosynthesis CL(22:5(4Z,7Z,10Z,13Z,16Z)/22:5(7Z,10Z,13Z,16Z,19Z)/18:0/22:5(7Z,10Z,13Z,16Z,19Z)) (SMP0342052)

Organism: Mus musculus
Category: Metabolite Pathway / Metabolic

Description
Cardiolipin (CL) is an important component of the inner mitochondrial membrane where it constitutes about 20% of the total lipid composition. It is essential for the optimal function of numerous enzymes that are involved in mitochondrial energy metabolism (Wikipedia). Cardiolipin biosynthesis occurs mainly in the mitochondria, but there also exists an alternative synthesis route for CDP-diacylglycerol that takes place in the endoplasmic reticulum. This second route may supplement this pathway. All membrane-localized enzymes are coloured dark green in the image. First, dihydroxyacetone phosphate (or glycerone phosphate) from glycolysis is used by the cytosolic enzyme glycerol-3-phosphate dehydrogenase [NAD(+)] to synthesize sn-glycerol 3-phosphate. Second, the mitochondrial outer membrane enzyme glycerol-3-phosphate acyltransferase esterifies an acyl-group to the sn-1 position of sn-glycerol 3-phosphate to form 1-acyl-sn-glycerol 3-phosphate (lysophosphatidic acid or LPA). Third, the enzyme 1-acyl-sn-glycerol-3-phosphate acyltransferase converts LPA into phosphatidic acid (PA or 1,2-diacyl-sn-glycerol 3-phosphate) by esterifying an acyl-group to the sn-2 position of the glycerol backbone. PA is then transferred to the inner mitochondrial membrane to continue cardiolipin synthesis. Fourth, magnesium-dependent phosphatidate cytidylyltransferase catalyzes the conversion of PA into CDP-diacylglycerol. Fifth, CDP-diacylglycerol--glycerol-3-phosphate 3-phosphatidyltransferase synthesizes phosphatidylglycerophosphate (PGP). Sixth, phosphatidylglycerophosphatase and protein-tyrosine phosphatase dephosphorylates PGP to form phosphatidylglycerol (PG). Last, cardiolipin synthase catalyzes the synthesis of cardiolipin by transferring a phosphatidyl group from a second CDP-diacylglycerol to PG. It requires a divalent metal cation cofactor.

References
PMID 3027100, PMID 3755721, PMID 3015943, PMID 1721057, PMID 16682971, PMID 16141072